One subsystem of GCA_042849935.1 (dienerlab/2026_strain_course), a genome-scale metabolic model of an organism or community that the file does not name: 7 reactions and 3 genes.

1. L-Aspartate:2-oxoglutarate aminotransferase, EC 2.6.1.1, 2.6.1.57, 2.6.1.27
   2-Oxoglutarate + L-Aspartate <-> L-Glutamate + Oxaloacetate  (cytosol)
   Genes: BAABZL010000001_1_3366 or BAABZL010000001_1_4412 or BAABZL010000001_1_4995

2. L-Phenylalanine:2-oxoglutarate aminotransferase, EC 2.6.1.1, 2.6.1.57, 2.6.1.27
   2-Oxoglutarate + L-Phenylalanine <-> L-Glutamate + Phenylpyruvate  (cytosol)
   Genes: BAABZL010000001_1_3366 or BAABZL010000001_1_4412 or BAABZL010000001_1_4995

3. L-Tyrosine:2-oxoglutarate aminotransferase, EC 2.6.1.1, 2.6.1.57, 2.6.1.27
   2-Oxoglutarate + L-Tyrosine <-> L-Glutamate + p-hydroxyphenylpyruvate  (cytosol)
   Genes: BAABZL010000001_1_3366 or BAABZL010000001_1_4412 or BAABZL010000001_1_4995

4. L-Cysteine:2-oxoglutarate aminotransferase, EC 2.6.1.1, 2.6.1.57, 2.6.1.27
   2-Oxoglutarate + L-Cysteine <-> L-Glutamate + Mercaptopyruvate  (cytosol)
   Genes: BAABZL010000001_1_3366 or BAABZL010000001_1_4412 or BAABZL010000001_1_4995

5. L-Cysteate:2-oxoglutarate aminotransferase, EC 2.6.1.1, 2.6.1.57, 2.6.1.27
   2-Oxoglutarate + L-Cysteate <-> L-Glutamate + 3-Sulfopyruvate  (cytosol)
   Genes: BAABZL010000001_1_3366 or BAABZL010000001_1_4412 or BAABZL010000001_1_4995

6. 3-Sulfino-L-alanine:2-oxoglutarate aminotransferase, EC 2.6.1.1, 2.6.1.57, 2.6.1.27
   2-Oxoglutarate + 3-Sulfinoalanine <-> L-Glutamate + 3-Sulfinopyruvate  (cytosol)
   Genes: BAABZL010000001_1_3366 or BAABZL010000001_1_4412 or BAABZL010000001_1_4995

7. L-erythro-4-Hydroxyglutamate:2-oxoglutarate aminotransferase, EC 2.6.1.1, 2.6.1.57, 2.6.1.27
   2-Oxoglutarate + (2S,4R)-2-amino-4-hydroxypentanedioate <-> L-Glutamate + (2R)-2-hydroxy-4-oxopentanedioate  (cytosol)
   Genes: BAABZL010000001_1_3366 or BAABZL010000001_1_4412 or BAABZL010000001_1_4995

Subsystem: L-aspartate degradation I